MetaCyc:L-phenylalanine biosynthesis II in an organism or community that the file does not name
Subsystem of Model Exported from COBRA Toolbox (emilpaulitz/PCM), a genome-scale metabolic model of an organism or community that the file does not name. It holds 10 reactions and 7 genes.

- H+, proton + Arogenate + 1.70005 prot_G00396 => H2O, water + CO2, carbon dioxide + Phenylalanine in the chloroplast. AGN dehydratase (EC 4.2.1.91), encoded by ATZin9_1G17080.
- H+, proton + Arogenate + 1.75027 prot_G00446 => H2O, water + CO2, carbon dioxide + Phenylalanine in the chloroplast. AGN dehydratase (EC 4.2.1.91), encoded by ATZin9_2G28340.
- H+, proton + Arogenate + 1.60364 prot_G00823 => H2O, water + CO2, carbon dioxide + Phenylalanine in the chloroplast. AGN dehydratase (EC 4.2.1.91), encoded by ATZin9_3G16950.
- H+, proton + Arogenate + 1.74148 prot_G01517 => H2O, water + CO2, carbon dioxide + Phenylalanine in the chloroplast. AGN dehydratase (EC 4.2.1.91), encoded by ATZin9_5G29300.
- Chorismate + 2.43541e-05 prot_G00750 => Prephenate in the chloroplast. Chorismate pyruvatemutase (EC 5.4.99.5), encoded by ATZin9_3G37990.
- Prephenate + 9.46846e-05 prot_G00750 => Chorismate in the chloroplast. Chorismate pyruvatemutase (reversible) (EC 5.4.99.5), encoded by ATZin9_3G37990.
- Aspartate + Prephenate + 0.217949 prot_Q9SIE1 => Oxaloacetate + Arogenate in the chloroplast. L-arogenate:2-oxoglutarate aminotransferase (reversible) (EC 2.6.1.57, 2.6.1.78), encoded by At2g22250. Imported from aragem model, gpr from Uniprot
- Oxaloacetate + Arogenate + 0.0283333 prot_Q9SIE1 => Aspartate + Prephenate in the chloroplast. L-arogenate:2-oxoglutarate aminotransferase (EC 2.6.1.57, 2.6.1.78), encoded by At2g22250. Imported from aragem model, gpr from Uniprot
- Glutamate + Prephenate + 0.196417 prot_G00485 => alpha-Ketoglutarate, 2-Oxoglutarate + Arogenate in the chloroplast. L-arogenate:2-oxoglutarate aminotransferase (reversible) (EC 2.6.1.79), encoded by ATZin9_2G23190.
- alpha-Ketoglutarate, 2-Oxoglutarate + Arogenate + 0.058925 prot_G00485 => Glutamate + Prephenate in the chloroplast. L-arogenate:2-oxoglutarate aminotransferase (EC 2.6.1.79), encoded by ATZin9_2G23190.

Genes: ATZin9_1G17080, ATZin9_2G28340, ATZin9_3G16950, ATZin9_5G29300, ATZin9_3G37990, At2g22250, ATZin9_2G23190